ecHuman-integrated (HanhanXioyoge/ECOMAP): Transport (part 5 of 39)
Organism: Homo sapiens
8982 reactions and 651 genes.
The model file names no subsystems; reactions are grouped by the subsystem or pathway that their identifiers have in BiGG, VMH, KEGG or MetaCyc, so a group may be only a fragment of its pathway.

873. MAR03916
   5-methyl-THF [cytosol] ⇌ 5-methyl-THF [extracellular]
   Genes: FOLR1 or FOLR3

874. (reversible)
   5-methyl-THF [extracellular] + hydroxide [cytosol] → 5-methyl-THF [cytosol] + hydroxide [extracellular]
   Genes: SLC19A1

875. MAR07684
   folate [cytosol] + hydroxide [extracellular] → folate [extracellular] + hydroxide [cytosol]
   Genes: SLC19A1

876. Folate Transport via Anion Antiport, EC 3.1.3.11
   folate [extracellular] + H2O [cytosol] → folate [cytosol] + H2O [extracellular]
   Genes: SLC19A1

877. Folate Transport via Anion Antiport (reversible), EC 3.1.3.11
   folate [cytosol] + H2O [extracellular] → folate [extracellular] + H2O [cytosol]
   Genes: SLC19A1

878. MAR05007
   folate [extracellular] → folate [cytosol]
   Genes: FOLR1 or FOLR3 or FOLR2

879. MAR05006
   folate [cytosol] → folate [mitochondria]

880. Folate Transport by ABCa11
   ATP [cytosol] + folate [cytosol] + H2O [cytosol] → ADP [cytosol] + folate [extracellular] + H+ [cytosol] + Pi [cytosol]
   Genes: ABCB4

881. Transport of Folate
   folate [extracellular] + H+ [extracellular] → folate [cytosol] + H+ [cytosol]
   Genes: SLC46A1

882. Folate Transport by ABCa11
   ATP [cytosol] + folate [cytosol] + H2O [cytosol] → ADP [cytosol] + folate [extracellular] + H+ [cytosol] + Pi [cytosol]
   Genes: ABCC2

883. (reversible)
   folate [extracellular] + hydroxide [cytosol] → folate [cytosol] + hydroxide [extracellular]
   Genes: SLC19A1

884. Folate Transport by ABCa11
   ATP [cytosol] + folate [cytosol] + H2O [cytosol] → ADP [cytosol] + folate [extracellular] + H+ [cytosol] + Pi [cytosol]
   Genes: ABCC1

885. Folate Transport by Oat1
   AKG [cytosol] + folate [extracellular] + Na+ [extracellular] → AKG [extracellular] + folate [cytosol] + Na+ [cytosol]
   Genes: SLC22A6

886. MAR04933
   AKG [extracellular] + Na+ [extracellular] → AKG [cytosol] + Na+ [cytosol]
   Genes: SLC25A19

887. MAR00713
   AKG [cytosol] + isocitrate [peroxisome] → AKG [peroxisome] + isocitrate [cytosol]
   Genes: HIF1A

888. MAR07797
   AKG [cytosol] ⇌ AKG [peroxisome]

889. Mitochondrial Carrier (Mc) Tcdb:2.A.29.7.2 (reversible)
   isocitrate [cytosol] + malate [mitochondria] → isocitrate [mitochondria] + malate [cytosol]
   Genes: SLC25A1

890. Mitochondrial Carrier (Mc) Tcdb:2.A.29.7.2
   isocitrate [mitochondria] + malate [cytosol] → isocitrate [cytosol] + malate [mitochondria]
   Genes: SLC25A1

891. Mitochondrial Carrier (Mc) Tcdb:2.A.29.7.2 (reversible)
   AKG [mitochondria] + isocitrate [cytosol] → AKG [cytosol] + isocitrate [mitochondria]
   Genes: SLC25A1

892. Mitochondrial Carrier (Mc) Tcdb:2.A.29.7.2
   AKG [cytosol] + isocitrate [mitochondria] → AKG [mitochondria] + isocitrate [cytosol]
   Genes: SLC25A1

893. Mitochondrial Carrier (Mc) Tcdb:2.A.29.7.2 (reversible)
   AKG [mitochondria] + citrate [cytosol] → AKG [cytosol] + citrate [mitochondria]
   Genes: SLC25A1

894. Mitochondrial Carrier (Mc) Tcdb:2.A.29.7.2
   AKG [cytosol] + citrate [mitochondria] → AKG [mitochondria] + citrate [cytosol]
   Genes: SLC25A1

895. Mitochondrial Carrier (Mc) Tcdb:2.A.29.7.2 (reversible)
   AKG [mitochondria] + cis-aconitate [cytosol] → AKG [cytosol] + cis-aconitate [mitochondria]
   Genes: SLC25A1

896. Mitochondrial Carrier (Mc) Tcdb:2.A.29.7.2
   AKG [cytosol] + cis-aconitate [mitochondria] → AKG [mitochondria] + cis-aconitate [cytosol]
   Genes: SLC25A1

897. MAR04237
   2-oxoadipate [cytosol] + AKG [mitochondria] → 2-oxoadipate [mitochondria] + AKG [cytosol]
   Genes: SLC25A21

898. (reversible)
   2-oxoadipate [mitochondria] + AKG [cytosol] → 2-oxoadipate [cytosol] + AKG [mitochondria]
   Genes: SLC25A21

899. Transport of 2-Oxoadipate by Alpha-Ketoglutarate Antiport, EC 3.1.1.4
   2-oxoadipate [cytosol] + AKG [extracellular] → 2-oxoadipate [extracellular] + AKG [cytosol]

900. Transport of 2-Oxoadipate by Alpha-Ketoglutarate Antiport (reversible), EC 3.1.1.4
   2-oxoadipate [extracellular] + AKG [cytosol] → 2-oxoadipate [cytosol] + AKG [extracellular]

901. MAR05992
   AKG [extracellular] + 3 Na+ [extracellular] → AKG [cytosol] + 3 Na+ [cytosol]
   Genes: SLC13A3

902. MAR04851
   AKG [cytosol] + succinate [mitochondria] → AKG [mitochondria] + succinate [cytosol]
   Genes: SLC25A10

903. (reversible)
   AKG [mitochondria] + succinate [cytosol] → AKG [cytosol] + succinate [mitochondria]
   Genes: SLC25A10

904. MAR04852
   AKG [cytosol] + malate [mitochondria] → AKG [mitochondria] + malate [cytosol]
   Genes: SLC25A11

905. (reversible)
   AKG [mitochondria] + malate [cytosol] → AKG [cytosol] + malate [mitochondria]
   Genes: SLC25A11

906. MAR06014_EXP_1
   AKG [cytosol] + pyruvate [extracellular] → AKG [extracellular] + pyruvate [cytosol]
   Genes: SLC16A8

907. (reversible)
   AKG [extracellular] + pyruvate [cytosol] → AKG [cytosol] + pyruvate [extracellular]
   Genes: SLC16A8

908. MAR06014_EXP_2
   AKG [cytosol] + pyruvate [extracellular] → AKG [extracellular] + pyruvate [cytosol]
   Genes: SLC16A6

909. (reversible)
   AKG [extracellular] + pyruvate [cytosol] → AKG [cytosol] + pyruvate [extracellular]
   Genes: SLC16A6

910. MAR06014_EXP_3
   AKG [cytosol] + pyruvate [extracellular] → AKG [extracellular] + pyruvate [cytosol]
   Genes: SLC16A7

911. (reversible)
   AKG [extracellular] + pyruvate [cytosol] → AKG [cytosol] + pyruvate [extracellular]
   Genes: SLC16A7

912. MAR06014_EXP_4
   AKG [cytosol] + pyruvate [extracellular] → AKG [extracellular] + pyruvate [cytosol]
   Genes: SLC16A3

913. (reversible)
   AKG [extracellular] + pyruvate [cytosol] → AKG [cytosol] + pyruvate [extracellular]
   Genes: SLC16A3

914. MAR06014_EXP_5
   AKG [cytosol] + pyruvate [extracellular] → AKG [extracellular] + pyruvate [cytosol]
   Genes: SLC16A1

915. (reversible)
   AKG [extracellular] + pyruvate [cytosol] → AKG [cytosol] + pyruvate [extracellular]
   Genes: SLC16A1

916. MAR06014_EXP_6
   AKG [cytosol] + pyruvate [extracellular] → AKG [extracellular] + pyruvate [cytosol]
   Genes: SLC16A4

917. (reversible)
   AKG [extracellular] + pyruvate [cytosol] → AKG [cytosol] + pyruvate [extracellular]
   Genes: SLC16A4

918. MAR06014_EXP_7
   AKG [cytosol] + pyruvate [extracellular] → AKG [extracellular] + pyruvate [cytosol]
   Genes: SLC16A5

919. (reversible)
   AKG [extracellular] + pyruvate [cytosol] → AKG [cytosol] + pyruvate [extracellular]
   Genes: SLC16A5

920. MAR06022_EXP_1
   acetate [extracellular] + AKG [cytosol] → acetate [cytosol] + AKG [extracellular]
   Genes: SLC16A8

921. Acetate Mitochondrial Transport via Proton Symport, EC 2.1.1.4
   acetate [cytosol] + H+ [cytosol] → acetate [mitochondria] + H+ [mitochondria]

922. Acetate Mitochondrial Transport via Proton Symport (reversible), EC 2.1.1.4
   acetate [mitochondria] + H+ [mitochondria] → acetate [cytosol] + H+ [cytosol]

923. MAR05292
   acetate [cytosol] ⇌ acetate [mitochondria]
   Genes: SLC16A12 or SLC16A9 or SLC16A13

924. MAR06001_EXP_1
   acetate [cytosol] + acetoacetate [extracellular] → acetate [extracellular] + acetoacetate [cytosol]
   Genes: SLC16A8

925. MAR04934
   acetate [extracellular] + Na+ [extracellular] → acetate [cytosol] + Na+ [cytosol]

926. MAR06001_EXP_2
   acetate [cytosol] + acetoacetate [extracellular] → acetate [extracellular] + acetoacetate [cytosol]
   Genes: SLC16A6

927. MAR04935_EXP_1
   acetate [extracellular] + H+ [extracellular] → acetate [cytosol] + H+ [cytosol]
   Genes: SLC16A8

928. MAR06001_EXP_3
   acetate [cytosol] + acetoacetate [extracellular] → acetate [extracellular] + acetoacetate [cytosol]
   Genes: SLC16A7

929. MAR04935_EXP_2
   acetate [extracellular] + H+ [extracellular] → acetate [cytosol] + H+ [cytosol]
   Genes: SLC16A6

930. MAR06001_EXP_4
   acetate [cytosol] + acetoacetate [extracellular] → acetate [extracellular] + acetoacetate [cytosol]
   Genes: SLC16A3

931. MAR04935_EXP_3
   acetate [extracellular] + H+ [extracellular] → acetate [cytosol] + H+ [cytosol]
   Genes: SLC16A7

932. MAR06001_EXP_5
   acetate [cytosol] + acetoacetate [extracellular] → acetate [extracellular] + acetoacetate [cytosol]
   Genes: SLC16A1

933. MAR04935_EXP_4
   acetate [extracellular] + H+ [extracellular] → acetate [cytosol] + H+ [cytosol]
   Genes: SLC16A3

934. MAR06001_EXP_6
   acetate [cytosol] + acetoacetate [extracellular] → acetate [extracellular] + acetoacetate [cytosol]
   Genes: SLC16A4

935. MAR04935_EXP_5
   acetate [extracellular] + H+ [extracellular] → acetate [cytosol] + H+ [cytosol]
   Genes: SLC16A1

936. MAR06001_EXP_7
   acetate [cytosol] + acetoacetate [extracellular] → acetate [extracellular] + acetoacetate [cytosol]
   Genes: SLC16A5

937. MAR04935_EXP_6
   acetate [extracellular] + H+ [extracellular] → acetate [cytosol] + H+ [cytosol]
   Genes: SLC16A4

938. (reversible)
   2-hydroxybutyrate [extracellular] + acetate [cytosol] → 2-hydroxybutyrate [cytosol] + acetate [extracellular]
   Genes: SLC16A8

939. MAR06006_EXP_1
   2-hydroxybutyrate [cytosol] + acetoacetate [extracellular] → 2-hydroxybutyrate [extracellular] + acetoacetate [cytosol]
   Genes: SLC16A8

940. (reversible)
   2-hydroxybutyrate [extracellular] + acetoacetate [cytosol] → 2-hydroxybutyrate [cytosol] + acetoacetate [extracellular]
   Genes: SLC16A8

941. MAR06006_EXP_2
   2-hydroxybutyrate [cytosol] + acetoacetate [extracellular] → 2-hydroxybutyrate [extracellular] + acetoacetate [cytosol]
   Genes: SLC16A6

942. (reversible)
   2-hydroxybutyrate [extracellular] + acetoacetate [cytosol] → 2-hydroxybutyrate [cytosol] + acetoacetate [extracellular]
   Genes: SLC16A6

943. MAR06006_EXP_3
   2-hydroxybutyrate [cytosol] + acetoacetate [extracellular] → 2-hydroxybutyrate [extracellular] + acetoacetate [cytosol]
   Genes: SLC16A7

944. (reversible)
   2-hydroxybutyrate [extracellular] + acetoacetate [cytosol] → 2-hydroxybutyrate [cytosol] + acetoacetate [extracellular]
   Genes: SLC16A7

945. MAR06006_EXP_4
   2-hydroxybutyrate [cytosol] + acetoacetate [extracellular] → 2-hydroxybutyrate [extracellular] + acetoacetate [cytosol]
   Genes: SLC16A3

946. (reversible)
   2-hydroxybutyrate [extracellular] + acetoacetate [cytosol] → 2-hydroxybutyrate [cytosol] + acetoacetate [extracellular]
   Genes: SLC16A3

947. MAR06006_EXP_5
   2-hydroxybutyrate [cytosol] + acetoacetate [extracellular] → 2-hydroxybutyrate [extracellular] + acetoacetate [cytosol]
   Genes: SLC16A1

948. (reversible)
   2-hydroxybutyrate [extracellular] + acetoacetate [cytosol] → 2-hydroxybutyrate [cytosol] + acetoacetate [extracellular]
   Genes: SLC16A1

949. MAR06006_EXP_6
   2-hydroxybutyrate [cytosol] + acetoacetate [extracellular] → 2-hydroxybutyrate [extracellular] + acetoacetate [cytosol]
   Genes: SLC16A4

950. (reversible)
   2-hydroxybutyrate [extracellular] + acetoacetate [cytosol] → 2-hydroxybutyrate [cytosol] + acetoacetate [extracellular]
   Genes: SLC16A4

951. MAR06006_EXP_7
   2-hydroxybutyrate [cytosol] + acetoacetate [extracellular] → 2-hydroxybutyrate [extracellular] + acetoacetate [cytosol]
   Genes: SLC16A5

952. (reversible)
   2-hydroxybutyrate [extracellular] + acetoacetate [cytosol] → 2-hydroxybutyrate [cytosol] + acetoacetate [extracellular]
   Genes: SLC16A5

953. MAR06007_EXP_1
   2-hydroxybutyrate [cytosol] + pyruvate [extracellular] → 2-hydroxybutyrate [extracellular] + pyruvate [cytosol]
   Genes: SLC16A8

954. (reversible)
   2-hydroxybutyrate [extracellular] + pyruvate [cytosol] → 2-hydroxybutyrate [cytosol] + pyruvate [extracellular]
   Genes: SLC16A8

955. MAR06007_EXP_2
   2-hydroxybutyrate [cytosol] + pyruvate [extracellular] → 2-hydroxybutyrate [extracellular] + pyruvate [cytosol]
   Genes: SLC16A6

956. (reversible)
   2-hydroxybutyrate [extracellular] + pyruvate [cytosol] → 2-hydroxybutyrate [cytosol] + pyruvate [extracellular]
   Genes: SLC16A6

957. MAR06007_EXP_3
   2-hydroxybutyrate [cytosol] + pyruvate [extracellular] → 2-hydroxybutyrate [extracellular] + pyruvate [cytosol]
   Genes: SLC16A7

958. (reversible)
   2-hydroxybutyrate [extracellular] + pyruvate [cytosol] → 2-hydroxybutyrate [cytosol] + pyruvate [extracellular]
   Genes: SLC16A7

959. MAR06007_EXP_4
   2-hydroxybutyrate [cytosol] + pyruvate [extracellular] → 2-hydroxybutyrate [extracellular] + pyruvate [cytosol]
   Genes: SLC16A3

960. (reversible)
   2-hydroxybutyrate [extracellular] + pyruvate [cytosol] → 2-hydroxybutyrate [cytosol] + pyruvate [extracellular]
   Genes: SLC16A3

961. MAR06007_EXP_5
   2-hydroxybutyrate [cytosol] + pyruvate [extracellular] → 2-hydroxybutyrate [extracellular] + pyruvate [cytosol]
   Genes: SLC16A1

962. (reversible)
   2-hydroxybutyrate [extracellular] + pyruvate [cytosol] → 2-hydroxybutyrate [cytosol] + pyruvate [extracellular]
   Genes: SLC16A1

963. MAR06007_EXP_6
   2-hydroxybutyrate [cytosol] + pyruvate [extracellular] → 2-hydroxybutyrate [extracellular] + pyruvate [cytosol]
   Genes: SLC16A4

964. (reversible)
   2-hydroxybutyrate [extracellular] + pyruvate [cytosol] → 2-hydroxybutyrate [cytosol] + pyruvate [extracellular]
   Genes: SLC16A4

965. MAR06007_EXP_7
   2-hydroxybutyrate [cytosol] + pyruvate [extracellular] → 2-hydroxybutyrate [extracellular] + pyruvate [cytosol]
   Genes: SLC16A5

966. (reversible)
   2-hydroxybutyrate [extracellular] + pyruvate [cytosol] → 2-hydroxybutyrate [cytosol] + pyruvate [extracellular]
   Genes: SLC16A5

967. MAR06008_EXP_1
   2-hydroxybutyrate [cytosol] + acetate [extracellular] → 2-hydroxybutyrate [extracellular] + acetate [cytosol]
   Genes: SLC16A8

968. (reversible)
   2-hydroxybutyrate [extracellular] + acetate [cytosol] → 2-hydroxybutyrate [cytosol] + acetate [extracellular]
   Genes: SLC16A6

969. MAR06008_EXP_2
   2-hydroxybutyrate [cytosol] + acetate [extracellular] → 2-hydroxybutyrate [extracellular] + acetate [cytosol]
   Genes: SLC16A6

970. (reversible)
   2-hydroxybutyrate [extracellular] + acetate [cytosol] → 2-hydroxybutyrate [cytosol] + acetate [extracellular]
   Genes: SLC16A7

971. MAR06008_EXP_3
   2-hydroxybutyrate [cytosol] + acetate [extracellular] → 2-hydroxybutyrate [extracellular] + acetate [cytosol]
   Genes: SLC16A7

972. (reversible)
   2-hydroxybutyrate [extracellular] + acetate [cytosol] → 2-hydroxybutyrate [cytosol] + acetate [extracellular]
   Genes: SLC16A3

973. MAR06008_EXP_4
   2-hydroxybutyrate [cytosol] + acetate [extracellular] → 2-hydroxybutyrate [extracellular] + acetate [cytosol]
   Genes: SLC16A3

974. (reversible)
   2-hydroxybutyrate [extracellular] + acetate [cytosol] → 2-hydroxybutyrate [cytosol] + acetate [extracellular]
   Genes: SLC16A1

975. MAR06008_EXP_5
   2-hydroxybutyrate [cytosol] + acetate [extracellular] → 2-hydroxybutyrate [extracellular] + acetate [cytosol]
   Genes: SLC16A1

976. (reversible)
   2-hydroxybutyrate [extracellular] + acetate [cytosol] → 2-hydroxybutyrate [cytosol] + acetate [extracellular]
   Genes: SLC16A4

977. MAR06008_EXP_6
   2-hydroxybutyrate [cytosol] + acetate [extracellular] → 2-hydroxybutyrate [extracellular] + acetate [cytosol]
   Genes: SLC16A4

978. (reversible)
   2-hydroxybutyrate [extracellular] + acetate [cytosol] → 2-hydroxybutyrate [cytosol] + acetate [extracellular]
   Genes: SLC16A5

979. MAR06008_EXP_7
   2-hydroxybutyrate [cytosol] + acetate [extracellular] → 2-hydroxybutyrate [extracellular] + acetate [cytosol]
   Genes: SLC16A5

980. (reversible)
   2-hydroxybutyrate [extracellular] + formate [cytosol] → 2-hydroxybutyrate [cytosol] + formate [extracellular]
   Genes: SLC16A8

981. MAR06009_EXP_1
   2-hydroxybutyrate [cytosol] + formate [extracellular] → 2-hydroxybutyrate [extracellular] + formate [cytosol]
   Genes: SLC16A8

982. (reversible)
   2-hydroxybutyrate [extracellular] + formate [cytosol] → 2-hydroxybutyrate [cytosol] + formate [extracellular]
   Genes: SLC16A6

983. MAR06009_EXP_2
   2-hydroxybutyrate [cytosol] + formate [extracellular] → 2-hydroxybutyrate [extracellular] + formate [cytosol]
   Genes: SLC16A6

984. (reversible)
   2-hydroxybutyrate [extracellular] + formate [cytosol] → 2-hydroxybutyrate [cytosol] + formate [extracellular]
   Genes: SLC16A7

985. MAR06009_EXP_3
   2-hydroxybutyrate [cytosol] + formate [extracellular] → 2-hydroxybutyrate [extracellular] + formate [cytosol]
   Genes: SLC16A7

986. (reversible)
   2-hydroxybutyrate [extracellular] + formate [cytosol] → 2-hydroxybutyrate [cytosol] + formate [extracellular]
   Genes: SLC16A3

987. MAR06009_EXP_4
   2-hydroxybutyrate [cytosol] + formate [extracellular] → 2-hydroxybutyrate [extracellular] + formate [cytosol]
   Genes: SLC16A3

988. (reversible)
   2-hydroxybutyrate [extracellular] + formate [cytosol] → 2-hydroxybutyrate [cytosol] + formate [extracellular]
   Genes: SLC16A1

989. MAR06009_EXP_5
   2-hydroxybutyrate [cytosol] + formate [extracellular] → 2-hydroxybutyrate [extracellular] + formate [cytosol]
   Genes: SLC16A1

990. (reversible)
   2-hydroxybutyrate [extracellular] + formate [cytosol] → 2-hydroxybutyrate [cytosol] + formate [extracellular]
   Genes: SLC16A4

991. MAR06009_EXP_6
   2-hydroxybutyrate [cytosol] + formate [extracellular] → 2-hydroxybutyrate [extracellular] + formate [cytosol]
   Genes: SLC16A4

992. (reversible)
   2-hydroxybutyrate [extracellular] + formate [cytosol] → 2-hydroxybutyrate [cytosol] + formate [extracellular]
   Genes: SLC16A5

993. MAR06009_EXP_7
   2-hydroxybutyrate [cytosol] + formate [extracellular] → 2-hydroxybutyrate [extracellular] + formate [cytosol]
   Genes: SLC16A5

994. (reversible)
   2-hydroxybutyrate [extracellular] + propanoate [cytosol] → 2-hydroxybutyrate [cytosol] + propanoate [extracellular]
   Genes: SLC16A8

995. MAR06010_EXP_1
   2-hydroxybutyrate [cytosol] + propanoate [extracellular] → 2-hydroxybutyrate [extracellular] + propanoate [cytosol]
   Genes: SLC16A8

996. (reversible)
   2-hydroxybutyrate [extracellular] + propanoate [cytosol] → 2-hydroxybutyrate [cytosol] + propanoate [extracellular]
   Genes: SLC16A6

997. MAR06010_EXP_2
   2-hydroxybutyrate [cytosol] + propanoate [extracellular] → 2-hydroxybutyrate [extracellular] + propanoate [cytosol]
   Genes: SLC16A6

998. (reversible)
   2-hydroxybutyrate [extracellular] + propanoate [cytosol] → 2-hydroxybutyrate [cytosol] + propanoate [extracellular]
   Genes: SLC16A7

999. MAR06010_EXP_3
   2-hydroxybutyrate [cytosol] + propanoate [extracellular] → 2-hydroxybutyrate [extracellular] + propanoate [cytosol]
   Genes: SLC16A7

1000. (reversible)
   2-hydroxybutyrate [extracellular] + propanoate [cytosol] → 2-hydroxybutyrate [cytosol] + propanoate [extracellular]
   Genes: SLC16A3

1001. MAR06010_EXP_4
   2-hydroxybutyrate [cytosol] + propanoate [extracellular] → 2-hydroxybutyrate [extracellular] + propanoate [cytosol]
   Genes: SLC16A3

1002. (reversible)
   2-hydroxybutyrate [extracellular] + propanoate [cytosol] → 2-hydroxybutyrate [cytosol] + propanoate [extracellular]
   Genes: SLC16A1

1003. MAR06010_EXP_5
   2-hydroxybutyrate [cytosol] + propanoate [extracellular] → 2-hydroxybutyrate [extracellular] + propanoate [cytosol]
   Genes: SLC16A1

1004. (reversible)
   2-hydroxybutyrate [extracellular] + propanoate [cytosol] → 2-hydroxybutyrate [cytosol] + propanoate [extracellular]
   Genes: SLC16A4

1005. MAR06010_EXP_6
   2-hydroxybutyrate [cytosol] + propanoate [extracellular] → 2-hydroxybutyrate [extracellular] + propanoate [cytosol]
   Genes: SLC16A4

1006. (reversible)
   2-hydroxybutyrate [extracellular] + propanoate [cytosol] → 2-hydroxybutyrate [cytosol] + propanoate [extracellular]
   Genes: SLC16A5

1007. MAR06010_EXP_7
   2-hydroxybutyrate [cytosol] + propanoate [extracellular] → 2-hydroxybutyrate [extracellular] + propanoate [cytosol]
   Genes: SLC16A5

1008. (reversible)
   2-hydroxybutyrate [extracellular] + L-lactate [cytosol] → 2-hydroxybutyrate [cytosol] + L-lactate [extracellular]
   Genes: SLC16A8

1009. MAR06011_EXP_1
   2-hydroxybutyrate [cytosol] + L-lactate [extracellular] → 2-hydroxybutyrate [extracellular] + L-lactate [cytosol]
   Genes: SLC16A8

1010. (reversible)
   2-hydroxybutyrate [extracellular] + L-lactate [cytosol] → 2-hydroxybutyrate [cytosol] + L-lactate [extracellular]
   Genes: SLC16A6

1011. MAR06011_EXP_2
   2-hydroxybutyrate [cytosol] + L-lactate [extracellular] → 2-hydroxybutyrate [extracellular] + L-lactate [cytosol]
   Genes: SLC16A6

1012. (reversible)
   2-hydroxybutyrate [extracellular] + L-lactate [cytosol] → 2-hydroxybutyrate [cytosol] + L-lactate [extracellular]
   Genes: SLC16A7

1013. MAR06011_EXP_3
   2-hydroxybutyrate [cytosol] + L-lactate [extracellular] → 2-hydroxybutyrate [extracellular] + L-lactate [cytosol]
   Genes: SLC16A7

1014. (reversible)
   2-hydroxybutyrate [extracellular] + L-lactate [cytosol] → 2-hydroxybutyrate [cytosol] + L-lactate [extracellular]
   Genes: SLC16A3

1015. MAR06011_EXP_4
   2-hydroxybutyrate [cytosol] + L-lactate [extracellular] → 2-hydroxybutyrate [extracellular] + L-lactate [cytosol]
   Genes: SLC16A3

1016. (reversible)
   2-hydroxybutyrate [extracellular] + L-lactate [cytosol] → 2-hydroxybutyrate [cytosol] + L-lactate [extracellular]
   Genes: SLC16A1

1017. MAR06011_EXP_5
   2-hydroxybutyrate [cytosol] + L-lactate [extracellular] → 2-hydroxybutyrate [extracellular] + L-lactate [cytosol]
   Genes: SLC16A1

1018. (reversible)
   2-hydroxybutyrate [extracellular] + L-lactate [cytosol] → 2-hydroxybutyrate [cytosol] + L-lactate [extracellular]
   Genes: SLC16A4

1019. MAR06011_EXP_6
   2-hydroxybutyrate [cytosol] + L-lactate [extracellular] → 2-hydroxybutyrate [extracellular] + L-lactate [cytosol]
   Genes: SLC16A4

1020. (reversible)
   2-hydroxybutyrate [extracellular] + L-lactate [cytosol] → 2-hydroxybutyrate [cytosol] + L-lactate [extracellular]
   Genes: SLC16A5

1021. MAR06011_EXP_7
   2-hydroxybutyrate [cytosol] + L-lactate [extracellular] → 2-hydroxybutyrate [extracellular] + L-lactate [cytosol]
   Genes: SLC16A5

1022. (reversible)
   2-hydroxybutyrate [extracellular] + butyrate [cytosol] → 2-hydroxybutyrate [cytosol] + butyrate [extracellular]
   Genes: SLC16A8

1023. MAR06012_EXP_1
   2-hydroxybutyrate [cytosol] + butyrate [extracellular] → 2-hydroxybutyrate [extracellular] + butyrate [cytosol]
   Genes: SLC16A8

1024. (reversible)
   2-hydroxybutyrate [extracellular] + butyrate [cytosol] → 2-hydroxybutyrate [cytosol] + butyrate [extracellular]
   Genes: SLC16A6

1025. MAR06012_EXP_2
   2-hydroxybutyrate [cytosol] + butyrate [extracellular] → 2-hydroxybutyrate [extracellular] + butyrate [cytosol]
   Genes: SLC16A6

1026. (reversible)
   2-hydroxybutyrate [extracellular] + butyrate [cytosol] → 2-hydroxybutyrate [cytosol] + butyrate [extracellular]
   Genes: SLC16A7

1027. MAR06012_EXP_3
   2-hydroxybutyrate [cytosol] + butyrate [extracellular] → 2-hydroxybutyrate [extracellular] + butyrate [cytosol]
   Genes: SLC16A7

1028. (reversible)
   2-hydroxybutyrate [extracellular] + butyrate [cytosol] → 2-hydroxybutyrate [cytosol] + butyrate [extracellular]
   Genes: SLC16A3

1029. MAR06012_EXP_4
   2-hydroxybutyrate [cytosol] + butyrate [extracellular] → 2-hydroxybutyrate [extracellular] + butyrate [cytosol]
   Genes: SLC16A3

1030. (reversible)
   2-hydroxybutyrate [extracellular] + butyrate [cytosol] → 2-hydroxybutyrate [cytosol] + butyrate [extracellular]
   Genes: SLC16A1

1031. MAR06012_EXP_5
   2-hydroxybutyrate [cytosol] + butyrate [extracellular] → 2-hydroxybutyrate [extracellular] + butyrate [cytosol]
   Genes: SLC16A1

1032. (reversible)
   2-hydroxybutyrate [extracellular] + butyrate [cytosol] → 2-hydroxybutyrate [cytosol] + butyrate [extracellular]
   Genes: SLC16A4

1033. MAR06012_EXP_6
   2-hydroxybutyrate [cytosol] + butyrate [extracellular] → 2-hydroxybutyrate [extracellular] + butyrate [cytosol]
   Genes: SLC16A4

1034. (reversible)
   2-hydroxybutyrate [extracellular] + butyrate [cytosol] → 2-hydroxybutyrate [cytosol] + butyrate [extracellular]
   Genes: SLC16A5

1035. MAR06012_EXP_7
   2-hydroxybutyrate [cytosol] + butyrate [extracellular] → 2-hydroxybutyrate [extracellular] + butyrate [cytosol]
   Genes: SLC16A5

1036. (reversible)
   2-hydroxybutyrate [extracellular] + retinoate [cytosol] → 2-hydroxybutyrate [cytosol] + retinoate [extracellular]
   Genes: SLC16A8

1037. MAR06013_EXP_1
   2-hydroxybutyrate [cytosol] + retinoate [extracellular] → 2-hydroxybutyrate [extracellular] + retinoate [cytosol]
   Genes: SLC16A8

1038. (reversible)
   2-hydroxybutyrate [extracellular] + retinoate [cytosol] → 2-hydroxybutyrate [cytosol] + retinoate [extracellular]
   Genes: SLC16A6

1039. MAR06013_EXP_2
   2-hydroxybutyrate [cytosol] + retinoate [extracellular] → 2-hydroxybutyrate [extracellular] + retinoate [cytosol]
   Genes: SLC16A6

1040. (reversible)
   2-hydroxybutyrate [extracellular] + retinoate [cytosol] → 2-hydroxybutyrate [cytosol] + retinoate [extracellular]
   Genes: SLC16A7

1041. MAR06013_EXP_3
   2-hydroxybutyrate [cytosol] + retinoate [extracellular] → 2-hydroxybutyrate [extracellular] + retinoate [cytosol]
   Genes: SLC16A7

1042. (reversible)
   2-hydroxybutyrate [extracellular] + retinoate [cytosol] → 2-hydroxybutyrate [cytosol] + retinoate [extracellular]
   Genes: SLC16A3

1043. MAR06013_EXP_4
   2-hydroxybutyrate [cytosol] + retinoate [extracellular] → 2-hydroxybutyrate [extracellular] + retinoate [cytosol]
   Genes: SLC16A3

1044. (reversible)
   2-hydroxybutyrate [extracellular] + retinoate [cytosol] → 2-hydroxybutyrate [cytosol] + retinoate [extracellular]
   Genes: SLC16A1

1045. MAR06013_EXP_5
   2-hydroxybutyrate [cytosol] + retinoate [extracellular] → 2-hydroxybutyrate [extracellular] + retinoate [cytosol]
   Genes: SLC16A1

1046. (reversible)
   2-hydroxybutyrate [extracellular] + retinoate [cytosol] → 2-hydroxybutyrate [cytosol] + retinoate [extracellular]
   Genes: SLC16A4

1047. MAR06013_EXP_6
   2-hydroxybutyrate [cytosol] + retinoate [extracellular] → 2-hydroxybutyrate [extracellular] + retinoate [cytosol]
   Genes: SLC16A4

1048. (reversible)
   2-hydroxybutyrate [extracellular] + retinoate [cytosol] → 2-hydroxybutyrate [cytosol] + retinoate [extracellular]
   Genes: SLC16A5

1049. MAR06013_EXP_7
   2-hydroxybutyrate [cytosol] + retinoate [extracellular] → 2-hydroxybutyrate [extracellular] + retinoate [cytosol]
   Genes: SLC16A5

1050. (reversible)
   2-hydroxybutyrate [extracellular] + AKG [cytosol] → 2-hydroxybutyrate [cytosol] + AKG [extracellular]
   Genes: SLC16A8

1051. MAR06030_EXP_1
   2-hydroxybutyrate [cytosol] + AKG [extracellular] → 2-hydroxybutyrate [extracellular] + AKG [cytosol]
   Genes: SLC16A8

1052. (reversible)
   2-hydroxybutyrate [extracellular] + AKG [cytosol] → 2-hydroxybutyrate [cytosol] + AKG [extracellular]
   Genes: SLC16A6

1053. MAR06030_EXP_2
   2-hydroxybutyrate [cytosol] + AKG [extracellular] → 2-hydroxybutyrate [extracellular] + AKG [cytosol]
   Genes: SLC16A6

1054. (reversible)
   2-hydroxybutyrate [extracellular] + AKG [cytosol] → 2-hydroxybutyrate [cytosol] + AKG [extracellular]
   Genes: SLC16A7

1055. MAR06030_EXP_3
   2-hydroxybutyrate [cytosol] + AKG [extracellular] → 2-hydroxybutyrate [extracellular] + AKG [cytosol]
   Genes: SLC16A7

1056. (reversible)
   2-hydroxybutyrate [extracellular] + AKG [cytosol] → 2-hydroxybutyrate [cytosol] + AKG [extracellular]
   Genes: SLC16A3

1057. MAR06030_EXP_4
   2-hydroxybutyrate [cytosol] + AKG [extracellular] → 2-hydroxybutyrate [extracellular] + AKG [cytosol]
   Genes: SLC16A3

1058. (reversible)
   2-hydroxybutyrate [extracellular] + AKG [cytosol] → 2-hydroxybutyrate [cytosol] + AKG [extracellular]
   Genes: SLC16A1

1059. MAR06030_EXP_5
   2-hydroxybutyrate [cytosol] + AKG [extracellular] → 2-hydroxybutyrate [extracellular] + AKG [cytosol]
   Genes: SLC16A1

1060. (reversible)
   2-hydroxybutyrate [extracellular] + AKG [cytosol] → 2-hydroxybutyrate [cytosol] + AKG [extracellular]
   Genes: SLC16A4

1061. MAR06030_EXP_6
   2-hydroxybutyrate [cytosol] + AKG [extracellular] → 2-hydroxybutyrate [extracellular] + AKG [cytosol]
   Genes: SLC16A4

1062. (reversible)
   2-hydroxybutyrate [extracellular] + AKG [cytosol] → 2-hydroxybutyrate [cytosol] + AKG [extracellular]
   Genes: SLC16A5

1063. MAR06030_EXP_7
   2-hydroxybutyrate [cytosol] + AKG [extracellular] → 2-hydroxybutyrate [extracellular] + AKG [cytosol]
   Genes: SLC16A5

1064. MAR06054_EXP_1
   (R)-3-hydroxybutanoate [cytosol] + 2-hydroxybutyrate [extracellular] → (R)-3-hydroxybutanoate [extracellular] + 2-hydroxybutyrate [cytosol]
   Genes: SLC16A8

1065. MAR05018_EXP_1
   (R)-3-hydroxybutanoate [extracellular] + H+ [extracellular] → (R)-3-hydroxybutanoate [cytosol] + H+ [cytosol]
   Genes: SLC16A8

1066. MAR05016
   (R)-3-hydroxybutanoate [cytosol] + H+ [cytosol] → (R)-3-hydroxybutanoate [mitochondria] + H+ [mitochondria]
   Genes: SLC16A1

1067. MAR05015
   (R)-3-hydroxybutanoate [mitochondria] + H+ [inner mitochondria] → (R)-3-hydroxybutanoate [cytosol] + H+ [mitochondria]

1068. MAR06021_EXP_1
   (R)-3-hydroxybutanoate [cytosol] + pyruvate [extracellular] → (R)-3-hydroxybutanoate [extracellular] + pyruvate [cytosol]
   Genes: SLC16A8

1069. MAR05018_EXP_2
   (R)-3-hydroxybutanoate [extracellular] + H+ [extracellular] → (R)-3-hydroxybutanoate [cytosol] + H+ [cytosol]
   Genes: SLC16A6

1070. MAR06021_EXP_2
   (R)-3-hydroxybutanoate [cytosol] + pyruvate [extracellular] → (R)-3-hydroxybutanoate [extracellular] + pyruvate [cytosol]
   Genes: SLC16A6

1071. MAR05018_EXP_3
   (R)-3-hydroxybutanoate [extracellular] + H+ [extracellular] → (R)-3-hydroxybutanoate [cytosol] + H+ [cytosol]
   Genes: SLC16A7

1072. MAR06021_EXP_3
   (R)-3-hydroxybutanoate [cytosol] + pyruvate [extracellular] → (R)-3-hydroxybutanoate [extracellular] + pyruvate [cytosol]
   Genes: SLC16A7

1073. MAR05018_EXP_4
   (R)-3-hydroxybutanoate [extracellular] + H+ [extracellular] → (R)-3-hydroxybutanoate [cytosol] + H+ [cytosol]
   Genes: SLC16A3

1074. MAR06021_EXP_4
   (R)-3-hydroxybutanoate [cytosol] + pyruvate [extracellular] → (R)-3-hydroxybutanoate [extracellular] + pyruvate [cytosol]
   Genes: SLC16A3

1075. MAR05018_EXP_5
   (R)-3-hydroxybutanoate [extracellular] + H+ [extracellular] → (R)-3-hydroxybutanoate [cytosol] + H+ [cytosol]
   Genes: SLC16A1

1076. MAR06021_EXP_5
   (R)-3-hydroxybutanoate [cytosol] + pyruvate [extracellular] → (R)-3-hydroxybutanoate [extracellular] + pyruvate [cytosol]
   Genes: SLC16A1

1077. MAR05018_EXP_6
   (R)-3-hydroxybutanoate [extracellular] + H+ [extracellular] → (R)-3-hydroxybutanoate [cytosol] + H+ [cytosol]
   Genes: SLC16A4

1078. MAR06021_EXP_6
   (R)-3-hydroxybutanoate [cytosol] + pyruvate [extracellular] → (R)-3-hydroxybutanoate [extracellular] + pyruvate [cytosol]
   Genes: SLC16A4

1079. MAR05018_EXP_7
   (R)-3-hydroxybutanoate [extracellular] + H+ [extracellular] → (R)-3-hydroxybutanoate [cytosol] + H+ [cytosol]
   Genes: SLC16A5

1080. MAR06021_EXP_7
   (R)-3-hydroxybutanoate [cytosol] + pyruvate [extracellular] → (R)-3-hydroxybutanoate [extracellular] + pyruvate [cytosol]
   Genes: SLC16A5

1081. (reversible)
   (R)-3-hydroxybutanoate [extracellular] + pyruvate [cytosol] → (R)-3-hydroxybutanoate [cytosol] + pyruvate [extracellular]
   Genes: SLC16A8

1082. MAR06029_EXP_1
   (R)-3-hydroxybutanoate [cytosol] + AKG [extracellular] → (R)-3-hydroxybutanoate [extracellular] + AKG [cytosol]
   Genes: SLC16A8

1083. (reversible)
   (R)-3-hydroxybutanoate [extracellular] + pyruvate [cytosol] → (R)-3-hydroxybutanoate [cytosol] + pyruvate [extracellular]
   Genes: SLC16A6

1084. MAR06029_EXP_2
   (R)-3-hydroxybutanoate [cytosol] + AKG [extracellular] → (R)-3-hydroxybutanoate [extracellular] + AKG [cytosol]
   Genes: SLC16A6

1085. (reversible)
   (R)-3-hydroxybutanoate [extracellular] + pyruvate [cytosol] → (R)-3-hydroxybutanoate [cytosol] + pyruvate [extracellular]
   Genes: SLC16A7

1086. MAR06029_EXP_3
   (R)-3-hydroxybutanoate [cytosol] + AKG [extracellular] → (R)-3-hydroxybutanoate [extracellular] + AKG [cytosol]
   Genes: SLC16A7

1087. (reversible)
   (R)-3-hydroxybutanoate [extracellular] + pyruvate [cytosol] → (R)-3-hydroxybutanoate [cytosol] + pyruvate [extracellular]
   Genes: SLC16A3

1088. MAR06029_EXP_4
   (R)-3-hydroxybutanoate [cytosol] + AKG [extracellular] → (R)-3-hydroxybutanoate [extracellular] + AKG [cytosol]
   Genes: SLC16A3

1089. (reversible)
   (R)-3-hydroxybutanoate [extracellular] + pyruvate [cytosol] → (R)-3-hydroxybutanoate [cytosol] + pyruvate [extracellular]
   Genes: SLC16A1

1090. MAR06029_EXP_5
   (R)-3-hydroxybutanoate [cytosol] + AKG [extracellular] → (R)-3-hydroxybutanoate [extracellular] + AKG [cytosol]
   Genes: SLC16A1

1091. (reversible)
   (R)-3-hydroxybutanoate [extracellular] + pyruvate [cytosol] → (R)-3-hydroxybutanoate [cytosol] + pyruvate [extracellular]
   Genes: SLC16A4

1092. MAR06029_EXP_6
   (R)-3-hydroxybutanoate [cytosol] + AKG [extracellular] → (R)-3-hydroxybutanoate [extracellular] + AKG [cytosol]
   Genes: SLC16A4

1093. (reversible)
   (R)-3-hydroxybutanoate [extracellular] + pyruvate [cytosol] → (R)-3-hydroxybutanoate [cytosol] + pyruvate [extracellular]
   Genes: SLC16A5

1094. MAR06029_EXP_7
   (R)-3-hydroxybutanoate [cytosol] + AKG [extracellular] → (R)-3-hydroxybutanoate [extracellular] + AKG [cytosol]
   Genes: SLC16A5

1095. (reversible)
   (R)-3-hydroxybutanoate [extracellular] + AKG [cytosol] → (R)-3-hydroxybutanoate [cytosol] + AKG [extracellular]
   Genes: SLC16A8

1096. MAR06036_EXP_1
   (R)-3-hydroxybutanoate [cytosol] + acetate [extracellular] → (R)-3-hydroxybutanoate [extracellular] + acetate [cytosol]
   Genes: SLC16A8

1097. (reversible)
   (R)-3-hydroxybutanoate [extracellular] + AKG [cytosol] → (R)-3-hydroxybutanoate [cytosol] + AKG [extracellular]
   Genes: SLC16A6

1098. MAR06036_EXP_2
   (R)-3-hydroxybutanoate [cytosol] + acetate [extracellular] → (R)-3-hydroxybutanoate [extracellular] + acetate [cytosol]
   Genes: SLC16A6

1099. (reversible)
   (R)-3-hydroxybutanoate [extracellular] + AKG [cytosol] → (R)-3-hydroxybutanoate [cytosol] + AKG [extracellular]
   Genes: SLC16A7

1100. MAR06036_EXP_3
   (R)-3-hydroxybutanoate [cytosol] + acetate [extracellular] → (R)-3-hydroxybutanoate [extracellular] + acetate [cytosol]
   Genes: SLC16A7

1101. (reversible)
   (R)-3-hydroxybutanoate [extracellular] + AKG [cytosol] → (R)-3-hydroxybutanoate [cytosol] + AKG [extracellular]
   Genes: SLC16A3

1102. MAR06036_EXP_4
   (R)-3-hydroxybutanoate [cytosol] + acetate [extracellular] → (R)-3-hydroxybutanoate [extracellular] + acetate [cytosol]
   Genes: SLC16A3

1103. (reversible)
   (R)-3-hydroxybutanoate [extracellular] + AKG [cytosol] → (R)-3-hydroxybutanoate [cytosol] + AKG [extracellular]
   Genes: SLC16A1

1104. MAR06036_EXP_5
   (R)-3-hydroxybutanoate [cytosol] + acetate [extracellular] → (R)-3-hydroxybutanoate [extracellular] + acetate [cytosol]
   Genes: SLC16A1

1105. (reversible)
   (R)-3-hydroxybutanoate [extracellular] + AKG [cytosol] → (R)-3-hydroxybutanoate [cytosol] + AKG [extracellular]
   Genes: SLC16A4

1106. MAR06036_EXP_6
   (R)-3-hydroxybutanoate [cytosol] + acetate [extracellular] → (R)-3-hydroxybutanoate [extracellular] + acetate [cytosol]
   Genes: SLC16A4

1107. (reversible)
   (R)-3-hydroxybutanoate [extracellular] + AKG [cytosol] → (R)-3-hydroxybutanoate [cytosol] + AKG [extracellular]
   Genes: SLC16A5

1108. MAR06036_EXP_7
   (R)-3-hydroxybutanoate [cytosol] + acetate [extracellular] → (R)-3-hydroxybutanoate [extracellular] + acetate [cytosol]
   Genes: SLC16A5

1109. (reversible)
   (R)-3-hydroxybutanoate [extracellular] + acetate [cytosol] → (R)-3-hydroxybutanoate [cytosol] + acetate [extracellular]
   Genes: SLC16A8

1110. MAR06041_EXP_1
   (R)-3-hydroxybutanoate [cytosol] + formate [extracellular] → (R)-3-hydroxybutanoate [extracellular] + formate [cytosol]
   Genes: SLC16A8

1111. (reversible)
   (R)-3-hydroxybutanoate [extracellular] + acetate [cytosol] → (R)-3-hydroxybutanoate [cytosol] + acetate [extracellular]
   Genes: SLC16A6

1112. MAR06041_EXP_2
   (R)-3-hydroxybutanoate [cytosol] + formate [extracellular] → (R)-3-hydroxybutanoate [extracellular] + formate [cytosol]
   Genes: SLC16A6

1113. (reversible)
   (R)-3-hydroxybutanoate [extracellular] + acetate [cytosol] → (R)-3-hydroxybutanoate [cytosol] + acetate [extracellular]
   Genes: SLC16A7

1114. MAR06041_EXP_3
   (R)-3-hydroxybutanoate [cytosol] + formate [extracellular] → (R)-3-hydroxybutanoate [extracellular] + formate [cytosol]
   Genes: SLC16A7

1115. (reversible)
   (R)-3-hydroxybutanoate [extracellular] + acetate [cytosol] → (R)-3-hydroxybutanoate [cytosol] + acetate [extracellular]
   Genes: SLC16A3

1116. MAR06041_EXP_4
   (R)-3-hydroxybutanoate [cytosol] + formate [extracellular] → (R)-3-hydroxybutanoate [extracellular] + formate [cytosol]
   Genes: SLC16A3

1117. (reversible)
   (R)-3-hydroxybutanoate [extracellular] + acetate [cytosol] → (R)-3-hydroxybutanoate [cytosol] + acetate [extracellular]
   Genes: SLC16A1

1118. MAR06041_EXP_5
   (R)-3-hydroxybutanoate [cytosol] + formate [extracellular] → (R)-3-hydroxybutanoate [extracellular] + formate [cytosol]
   Genes: SLC16A1

1119. (reversible)
   (R)-3-hydroxybutanoate [extracellular] + acetate [cytosol] → (R)-3-hydroxybutanoate [cytosol] + acetate [extracellular]
   Genes: SLC16A4

1120. MAR06041_EXP_6
   (R)-3-hydroxybutanoate [cytosol] + formate [extracellular] → (R)-3-hydroxybutanoate [extracellular] + formate [cytosol]
   Genes: SLC16A4

1121. (reversible)
   (R)-3-hydroxybutanoate [extracellular] + acetate [cytosol] → (R)-3-hydroxybutanoate [cytosol] + acetate [extracellular]
   Genes: SLC16A5

1122. MAR06041_EXP_7
   (R)-3-hydroxybutanoate [cytosol] + formate [extracellular] → (R)-3-hydroxybutanoate [extracellular] + formate [cytosol]
   Genes: SLC16A5

1123. (reversible)
   (R)-3-hydroxybutanoate [extracellular] + formate [cytosol] → (R)-3-hydroxybutanoate [cytosol] + formate [extracellular]
   Genes: SLC16A8

1124. MAR06045_EXP_1
   (R)-3-hydroxybutanoate [cytosol] + propanoate [extracellular] → (R)-3-hydroxybutanoate [extracellular] + propanoate [cytosol]
   Genes: SLC16A8

1125. (reversible)
   (R)-3-hydroxybutanoate [extracellular] + formate [cytosol] → (R)-3-hydroxybutanoate [cytosol] + formate [extracellular]
   Genes: SLC16A6

1126. MAR06045_EXP_2
   (R)-3-hydroxybutanoate [cytosol] + propanoate [extracellular] → (R)-3-hydroxybutanoate [extracellular] + propanoate [cytosol]
   Genes: SLC16A6